Benzoate degradation in [Eubacterium] sp. CAG:161 (metagenomic species pangenome msp_0630)
Subsystem of Gut microbiome atlas model msp_0630, a genome-scale metabolic model of [Eubacterium] sp. CAG:161 (metagenomic species pangenome msp_0630). It holds 7 reactions.
The model file names no subsystems; reactions are grouped by the subsystem or pathway that their identifiers have in BiGG, VMH, KEGG or MetaCyc, so a group may be only a fragment of its pathway.

reaction | equation | compartment | EC | gene rule | PMID
rxn00962: 4-hydroxybenzoate,NADH:oxygen oxidoreductase (3-hydroxylating) | NADPH + O2 + H+ + 4-Hydroxybenzoate => H2O + NADP + Protocatechuate | cytosol | 1.14.13.2, 1.14.13.33 | - | -
rxn01192: Protocatechuate:oxygen 3,4-oxidoreductase (decyclizing) | O2 + Protocatechuate => 2 H+ + 3-Carboxy-cis,cis-muconate | cytosol | 1.13.11.3 | - | -
rxn02369: 2-Carboxy-2,5-dihydro-5-oxofuran-2-acetate lyase (decyclizing) | 4-Carboxymuconolactone <=> H+ + 3-Carboxy-cis,cis-muconate | cytosol | 5.5.1.2 | - | -
rxn01452: (S)-3-Hydroxybutanoyl-CoA:NADP+ oxidoreductase | NADPH + H+ + Acetoacetyl-CoA => NADP + (S)-3-Hydroxybutyryl-CoA | cytosol | 1.1.1.157 | - | -
rxn02483: 4-Carboxymuconolactone carboxy-lyase | H+ + 4-Carboxymuconolactone <=> CO2 + 3-oxoadipate-enol-lactone | cytosol | 4.1.1.44 | - | -
rxn02144: 4-Carboxymethylbut-3-en-4-olide enol-lactonohydrolase | H2O + 3-oxoadipate-enol-lactone => H+ + 3-Oxoadipate | cytosol | 3.1.1.24 | - | -
rxn02143: Succinyl-CoA:3-oxoadipate CoA-transferase | Succinyl-CoA + 3-Oxoadipate <=> Succinate + 3-Oxoadipyl-CoA | cytosol | 2.8.3.6 | - | -